One subsystem of P3_C3 (Mvgnu/glyclact), a genome-scale metabolic model of an organism or community that the file does not name: 8 reactions and 10 genes.
The model file names no subsystems; reactions are grouped by the subsystem or pathway that their identifiers have in BiGG, VMH, KEGG or MetaCyc, so a group may be only a fragment of its pathway.

reaction | equation | compartment | EC | gene rule | PMID
Alanyl aminopeptidase (cys-gly) | Cys Gly + H2O => L-Cysteine + Glycine | cytosol | 3.4.11.1, 3.4.11.2, 3.4.11.23, 3.4.13.-, 3.4.13.18 | POJMIMBI_00195 or POJMIMBI_00929 or POJMIMBI_01837 | -
Cysteine Desulfhydrase | L-Cysteine + H2O => Hydrogen sulfide + Ammonium + Pyruvate | cytosol | 4.4.1.1, 4.4.1.28, 4.4.1.8 | POJMIMBI_00841 or POJMIMBI_01300 | -
Cysteine synthase | O-Acetyl-L-serine + Hydrogen sulfide => Acetate + L-Cysteine + H+ | cytosol | 2.5.1.47, 2.5.1.65 | POJMIMBI_00012 or POJMIMBI_00840 | -
Cysteine transaminase | 2-Oxoglutarate + L-Cysteine => L-Glutamate + Mercaptopyruvate | cytosol | 2.6.1.1, 2.6.1.3 | POJMIMBI_01044 | -
Serine O-acetyltransferase | Acetyl-CoA + L-Serine <=> O-Acetyl-L-serine + Coenzyme A | cytosol | 2.3.1.30 | POJMIMBI_01753 | -
Cysteine synthase  Thiosulfate | O-Acetyl-L-serine + Reduced thioredoxin + Thiosulfate => Acetate + L-Cysteine + H+ + Sulfite + Oxidized thioredoxin | cytosol | 2.5.1.47, 2.5.1.49, 4.2.99.8 | - | -
Sulfite reductase (NADPH2) | 5 H+ + 3 Nicotinamide adenine dinucleotide phosphate - reduced + Sulfite => 3 H2O + Hydrogen sulfide + 3 Nicotinamide adenine dinucleotide phosphate | cytosol | 1.8.1.2 | POJMIMBI_01834 | -
Phosphoadenylyl-sulfate reductase (thioredoxin) | 3'-Phosphoadenylyl sulfate + Reduced thioredoxin => 2 H+ + Adenosine 3',5'-bisphosphate + Sulfite + Oxidized thioredoxin | cytosol | 1.8.4.8 | - | -

Subsystem: Cysteine Metabolism